EMBL GEMs Helicobacter apodemus MIT 03 7007: Transport
Organism: Helicobacter apodemus MIT 03 7007
49 reactions and 58 genes.
The model file names no subsystems; reactions are grouped by the subsystem or pathway that their identifiers have in BiGG, VMH, KEGG or MetaCyc, so a group may be only a fragment of its pathway.

- H+ [extracellular space] + 2-Phosphoglycolate [extracellular space] <=> 2-Phosphoglycolate [cytosol] + H+ [cytosol]. 2 Phosphoglycolate transport inout via proton symport, no gene assigned.
- 5-Methylthio-D-ribose [extracellular space] + H+ [extracellular space] <=> 5-Methylthio-D-ribose [cytosol] + H+ [cytosol]. 5 Methylthio D ribose transport inout via proton symport, no gene assigned.
- ATP [cytosol] + H2O [cytosol] + L-Alanine [extracellular space] => ADP [cytosol] + L-Alanine [cytosol] + H+ [cytosol] + Phosphate [cytosol]. L-alanine transport via ABC system, encoded by WP_034554858.1 and WP_034554859.1 and WP_034554860.1 and WP_034554861.1 and WP_034554863.1.
- L-Asparagine [extracellular space] + H+ [extracellular space] <=> L-Asparagine [cytosol] + H+ [cytosol]. L asparagine reversible transport via proton symport, encoded by WP_034553120.1.
- L-Aspartate [extracellular space] + H+ [extracellular space] <=> L-Aspartate [cytosol] + H+ [cytosol]. L aspartate reversible transport via proton symport, encoded by WP_034553120.1.
- ATP [cytosol] + Calcium [cytosol] + H2O [cytosol] => ADP [cytosol] + H+ [cytosol] + Phosphate [cytosol] + Calcium [extracellular space]. Calcium efflux  via ABC system (EC 3.6.3, 3.6.3.8), encoded by WP_034553057.1.
- ATP [cytosol] + Cadmium [cytosol] + H2O [cytosol] => ADP [cytosol] + H+ [cytosol] + Phosphate [cytosol] + Cadmium [extracellular space]. Cadmium transport out via ABC system (EC 3.6.3.46), encoded by WP_034552764.1 or WP_052087254.1.
- Citrate [extracellular space] + H+ [extracellular space] + Nickel [extracellular space] => Citrate [cytosol] + H+ [cytosol] + Nickel [cytosol]. Citrate transport in via Ni complex, no gene assigned.
- ATP [cytosol] + Cu2+ [cytosol] + H2O [cytosol] => ADP [cytosol] + H+ [cytosol] + Phosphate [cytosol] + Cu2+ [extracellular space]. Copper export via ATPase (EC 3.6.3.4), encoded by WP_034554870.1.
- Cys-Gly [extracellular space] + H+ [extracellular space] => Cys-Gly [cytosol] + H+ [cytosol]. Cys Gly transport in via symport, no gene assigned.
- D-Alanine [extracellular space] + H+ [extracellular space] <=> D-Alanine [cytosol] + H+ [cytosol]. D-alanine transport via proton symport, encoded by WP_034554126.1.
- Dodecanoate (n-C12:0) [periplasm] + H+ [periplasm] => Dodecanoate (n-C12:0) [cytosol] + H+ [cytosol]. Dodecanoate transport via proton symport, no gene assigned.
- ATP [cytosol] + H2O [cytosol] + Fe3+ [extracellular space] => ADP [cytosol] + Fe3+ [cytosol] + H+ [cytosol] + Phosphate [cytosol]. Iron (III) transport via ABC system (EC 3.6.3.30), encoded by (WP_034552130.1 and WP_034552132.1 and WP_034553982.1) or (WP_034552130.1 and WP_034552132.1 and WP_084590150.1) or (WP_034552130.1 and WP_034553982.1 and WP_052087288.1) or (WP_034552130.1 and WP_052087288.1 and WP_084590150.1) or (WP_034552132.1 and WP_034553981.1 and WP_034553982.1) or (WP_034552132.1 and WP_034553981.1 and WP_084590150.1) or (WP_034553981.1 and WP_034553982.1 and WP_052087288.1) or (WP_034553981.1 and WP_052087288.1 and WP_084590150.1).
- Fe3+ [extracellular space] => Fe3+ [cytosol]. Ferric iron uptake, plasma membrane, encoded by WP_034554787.1 and WP_034554788.1 and WP_034554789.1.
- ATP [cytosol] + H2O [cytosol] + 2 Citrate [extracellular space] + Fe3+ [extracellular space] => ADP [cytosol] + 2 Citrate [cytosol] + Fe3+ [cytosol] + H+ [cytosol] + Phosphate [cytosol]. Iron  III  dicitrate transport via ABC system, encoded by WP_034553867.1.
- ATP [cytosol] + H2O [cytosol] + D-Galactose [extracellular space] => ADP [cytosol] + D-Galactose [cytosol] + H+ [cytosol] + Phosphate [cytosol]. D-galactose transport via ABC system (EC 3.6.3.17), encoded by WP_034553859.1 and WP_034553860.1 and WP_052087285.1.
- D-Galactose [extracellular space] + H+ [extracellular space] => D-Galactose [cytosol] + H+ [cytosol]. D galactose transport in via proton symport, encoded by WP_034555283.1.
- ATP [cytosol] + H2O [cytosol] + L-Glutamine [extracellular space] => ADP [cytosol] + L-Glutamine [cytosol] + H+ [cytosol] + Phosphate [cytosol]. L-glutamine transport via ABC system (EC 3.6.3.21), encoded by (WP_034554097.1 and WP_034555022.1 and WP_034555023.1 and WP_052087369.1) or (WP_034554769.1 and WP_034554770.1 and WP_034554772.1 and WP_034554773.1).
- ATP [cytosol] + H2O [cytosol] + L-Glutamate [extracellular space] => ADP [cytosol] + L-Glutamate [cytosol] + H+ [cytosol] + Phosphate [cytosol]. L-glutamate transport via ABC system (EC 3.6.3.21), encoded by WP_034554751.1 and WP_034554773.1.
- L-Glutamate [extracellular space] + H+ [extracellular space] <=> L-Glutamate [cytosol] + H+ [cytosol]. L glutamate transport via proton symport  reversible, encoded by WP_034554516.1.
- Glycine betaine [extracellular space] + H+ [extracellular space] <=> Glycine betaine [cytosol] + H+ [cytosol]. Glycine betaine transport via proton symport, reversible, no gene assigned.
- Glycerol [extracellular space] => Glycerol [cytosol]. Glycerol transport via uniport (facilitated diffusion), encoded by WP_034554506.1.
- H+ [periplasm] + Hexadecanoate (n-C16:0) [periplasm] => H+ [cytosol] + Hexadecanoate (n-C16:0) [cytosol]. Hexadecanoate transport via proton symport, encoded by WP_034555831.1.
- H+ [extracellular space] + 4-Hydroxyphenylacetate [extracellular space] <=> H+ [cytosol] + 4-Hydroxyphenylacetate [cytosol]. Ydroxyphenylacetate transport in via proton symporter, no gene assigned.
- ATP [cytosol] + H2O [cytosol] + L-Isoleucine [extracellular space] => ADP [cytosol] + H+ [cytosol] + L-Isoleucine [cytosol] + Phosphate [cytosol]. L-isoleucine transport via ABC system, encoded by WP_034554858.1 and WP_034554859.1 and WP_034554860.1 and WP_034554861.1 and WP_034554863.1.
- H+ [extracellular space] + Myo-Inositol [extracellular space] <=> H+ [cytosol] + Myo-Inositol [cytosol]. Inositol transport in via proton symport, no gene assigned.
- ATP [cytosol] + H2O [cytosol] + L-Leucine [extracellular space] => ADP [cytosol] + H+ [cytosol] + L-Leucine [cytosol] + Phosphate [cytosol]. L-leucine transport via ABC system, encoded by WP_034554858.1 and WP_034554859.1 and WP_034554860.1 and WP_034554861.1 and WP_034554863.1.
- L-Lysine [cytosol] + H+ [extracellular space] => H+ [cytosol] + L-Lysine [extracellular space]. L lysine transport out via proton antiport reversible, encoded by WP_034555200.1.
- L-Lactate [cytosol] + Sodium [cytosol] + 2 H+ [extracellular space] + L-Malate [extracellular space] => 2 H+ [cytosol] + L-Malate [cytosol] + L-Lactate [extracellular space] + Sodium [extracellular space]. Malate HNa lactate antiporter, encoded by WP_034553791.1.
- H+ [extracellular space] + L-Malate [extracellular space] <=> H+ [cytosol] + L-Malate [cytosol]. L malate reversible transport via proton symport, encoded by WP_034553120.1.
- ATP [cytosol] + H2O [cytosol] + L-Methionine [extracellular space] => ADP [cytosol] + H+ [cytosol] + L-Methionine [cytosol] + Phosphate [cytosol]. L-methionine transport via ABC system, encoded by (WP_034552902.1 and WP_034553336.1 and WP_034553337.1) or (WP_034553335.1 and WP_034553336.1 and WP_034553337.1).
- ATP [cytosol] + H2O [cytosol] + Mn2+ [extracellular space] => ADP [cytosol] + H+ [cytosol] + Mn2+ [cytosol] + Phosphate [cytosol]. Manganese transport via ABC system (EC 3.6.3.35), encoded by WP_034553962.1 and WP_034554869.1 and WP_034554919.1.
- Sodium [cytosol] + 2 H+ [extracellular space] => 2 H+ [cytosol] + Sodium [extracellular space]. Sodium proton antiporter (H:NA is 2), encoded by WP_034555345.1.
- Nitrate [cytosol] + H+ [extracellular space] => H+ [cytosol] + Nitrate [extracellular space]. Nitrate transport in via proton symport, no gene assigned.
- H+ [periplasm] + Undecaprenyl diphosphate galactose-rhamnose-mannose-abequose-acetyl [cytosol] => H+ [cytosol] + Undecaprenyl diphosphate galactose-rhamnose-mannose-abequose-acetyl [periplasm]. O-antigen unit (O5) translocase, no gene assigned.
- Undecaprenyl diphosphate galactose-rhamnose-mannose-abequose-acetyl [periplasm] => Undecaprenyl diphosphate galactose-rhamnose-mannose-abequose-acetyl [extracellular space]. O-antigen unit (O5) translocase, no gene assigned.
- H+ [periplasm] + Octadecanoate (n-C18:0) [periplasm] => H+ [cytosol] + Octadecanoate (n-C18:0) [cytosol]. Octadecanoate transport via proton symport, no gene assigned.
- H+ [periplasm] + Octadecenoate (n-C18:1) [periplasm] => H+ [cytosol] + Octadecenoate (n-C18:1) [cytosol]. Octadecenoate transport via proton symport, no gene assigned.
- H+ [extracellular space] + Phenylacetic acid [extracellular space] <=> H+ [cytosol] + Phenylacetic acid [cytosol]. PACt2r, no gene assigned.
- ATP [cytosol] + H2O [cytosol] + Phosphate [extracellular space] => ADP [cytosol] + H+ [cytosol] + 2 Phosphate [cytosol]. Phosphate transport via ABC system (EC 3.6.3.27), encoded by WP_034554482.1 or (WP_034554479.1 and WP_034554481.1 and WP_034554482.1 and WP_084590171.1).
- 3 Sodium [extracellular space] + Phosphate [extracellular space] => 3 Sodium [cytosol] + Phosphate [cytosol]. Phosphate transport in/out via three Na+ symporter, encoded by WP_034553372.1.
- H+ [extracellular space] + D-O-Phosphoserine [extracellular space] <=> H+ [cytosol] + D-O-Phosphoserine [cytosol]. D O Phosphoserine transport inout via proton symport, no gene assigned.
- H+ [extracellular space] + L-Serine [extracellular space] <=> H+ [cytosol] + L-Serine [cytosol]. L serine reversible transport via proton symport, encoded by WP_034553649.1.
- Sulfur [extracellular space] <=> Sulfur [cytosol]. Sulfur diffusion, spontaneous (no gene).
- H+ [cytosol] + Succinate [cytosol] => H+ [extracellular space] + Succinate [extracellular space]. Succinate efflux via proton symport, encoded by WP_034552673.1.
- ATP [cytosol] + H2O [cytosol] + Sulfate [extracellular space] => ADP [cytosol] + H+ [cytosol] + Phosphate [cytosol] + Sulfate [cytosol]. Sulfate transport via ABC system (EC 3.6.3.25), encoded by WP_034553441.1 and WP_034553443.1 and WP_034553444.1 and WP_052087257.1.
- ATP [cytosol] + H2O [cytosol] + Thiosulfate [extracellular space] => ADP [cytosol] + H+ [cytosol] + Phosphate [cytosol] + Thiosulfate [cytosol]. Thiosulfate transport via ABC system (EC 3.6.3.25), encoded by WP_034553441.1 and WP_034553443.1 and WP_034553444.1 and WP_052087257.1.
- ATP [cytosol] + H2O [cytosol] + L-Valine [extracellular space] => ADP [cytosol] + H+ [cytosol] + Phosphate [cytosol] + L-Valine [cytosol]. L-valine transport via ABC system, encoded by WP_034554858.1 and WP_034554859.1 and WP_034554860.1 and WP_034554861.1 and WP_034554863.1.
- ATP [cytosol] + H2O [cytosol] + Zinc [extracellular space] => ADP [cytosol] + H+ [cytosol] + Phosphate [cytosol] + Zinc [cytosol]. Zinc transport via ABC system (EC 3.6.3.5), encoded by WP_034553962.1 and WP_034554869.1 and WP_034554919.1.

Genes: WP_034554858.1, WP_034554859.1, WP_034554860.1, WP_034554861.1, WP_034554863.1, WP_034553120.1, WP_034553057.1, WP_034552764.1, WP_052087254.1, WP_034554870.1, WP_034554126.1, WP_034552130.1, WP_034552132.1, WP_034553982.1, WP_084590150.1, WP_052087288.1, WP_034553981.1, WP_034554787.1, WP_034554788.1, WP_034554789.1, WP_034553867.1, WP_034553859.1, WP_034553860.1, WP_052087285.1, WP_034555283.1, WP_034554097.1, WP_034555022.1, WP_034555023.1, WP_052087369.1, WP_034554769.1, WP_034554770.1, WP_034554772.1, WP_034554773.1, WP_034554751.1, WP_034554516.1, WP_034554506.1, WP_034555831.1, WP_034555200.1, WP_034553791.1, WP_034552902.1, WP_034553336.1, WP_034553337.1, WP_034553335.1, WP_034553962.1, WP_034554869.1, WP_034554919.1, WP_034555345.1, WP_034554482.1, WP_034554479.1, WP_034554481.1, WP_084590171.1, WP_034553372.1, WP_034553649.1, WP_034552673.1, WP_034553441.1, WP_034553443.1, WP_034553444.1, WP_052087257.1